# Monobactam biosynthesis - Burkholderia thailandensis 2002721643
KEGG pathway bthl00261
Organism: Burkholderia thailandensis 2002721643 (Prokaryotes > Bacteria > Betaproteobacteria > Burkholderia)
The steps and any description are KEGG's general ones. This genome's genes are matched to them by orthology.
Class: Metabolism > Biosynthesis of other secondary metabolites

Monobactams are beta-lactam antibiotics containing a monocyclic beta-lactam nucleus, which is structurally different from penicillin and cephalosporin core structures with another fused ring. This diagram shows biosynthesis of nocardicin A, a naturally occurring monobactam, via the pentapeptide formed by condensation of L-4-hydroxyphenylglycine (L-pHPG), L-arginine and L-serine. Other naturally occurring monobactams are also shown but the biosynthetic pathway is not yet fully characterized. Sulfazecin and other 3-aminomonobactamic acid derivatives are derived from serine or threonine, and tabtoxinine-beta-lactam is a phytotoxin. Aztreonam, a synthetic monobactam originally isolated as SQ 26,180 from Chromobacterium violaceum, is the first clinically used monobactam.

Reactions:
* L-4-Hydroxyphenylglycine + L-Arginine + L-Serine => Nocardicin G. 5 ATP + 3 L-4-Hydroxyphenylglycine + L-Arginine + L-Serine + H2O <=> 5 AMP + 5 Diphosphate + Nocardicin G + L-4-Hydroxyphenylglycyl-L-arginine (R10880). Catalysed by MbtH protein: BG87_2327.
* L-Aspartate => 4-Phospho-L-aspartate. ATP + L-Aspartate <=> ADP + 4-Phospho-L-aspartate (R00480, EC 2.7.2.4). Catalysed by aspartate kinase: BG87_1854.
* Sulfate => Adenylyl sulfate. ATP + Sulfate <=> Diphosphate + Adenylyl sulfate (R00529, EC 2.7.7.4). Catalysed by sulfate adenylyltransferase subunit 1: cysN (BG87_3079); sulfate adenylyltransferase subunit 2: cysD (BG87_1877), cysD (BG87_3080).
* Pyruvate + L-Aspartate 4-semialdehyde => (2S,4S)-4-Hydroxy-2,3,4,5-tetrahydrodipicolinate. L-Aspartate 4-semialdehyde + Pyruvate <=> (2S,4S)-4-Hydroxy-2,3,4,5-tetrahydrodipicolinate + H2O (R10147, EC 4.3.3.7). Catalysed by 4-hydroxy-tetrahydrodipicolinate synthase: dapA (BG87_1811), dapA (BG87_219), BG87_3094.
* (2S,4S)-4-Hydroxy-2,3,4,5-tetrahydrodipicolinate => 2,3,4,5-Tetrahydrodipicolinate. 2,3,4,5-Tetrahydrodipicolinate + NAD+ + H2O <=> (2S,4S)-4-Hydroxy-2,3,4,5-tetrahydrodipicolinate + NADH + H+ (R04198, EC 1.17.1.8). Catalysed by 4-hydroxy-tetrahydrodipicolinate reductase: dapB (BG87_1098).
* (2S,4S)-4-Hydroxy-2,3,4,5-tetrahydrodipicolinate => 2,3,4,5-Tetrahydrodipicolinate. 2,3,4,5-Tetrahydrodipicolinate + NADP+ + H2O <=> (2S,4S)-4-Hydroxy-2,3,4,5-tetrahydrodipicolinate + NADPH + H+ (R04199, EC 1.17.1.8). Catalysed by 4-hydroxy-tetrahydrodipicolinate reductase: dapB.

Other genes on the map:
* asd (BG87_3422): aspartate-semialdehyde dehydrogenase [K00133; EC 1.2.1.11]
